Pathway: Pyruvate metabolism - Listeria monocytogenes J0161
KEGG pathway lmj00620
Organism: Listeria monocytogenes J0161 (Prokaryotes > Bacteria > Bacilli > Listeria)
The steps and any description are KEGG's general ones. This genome's genes are matched to them by orthology.
Class: Metabolism > Carbohydrate metabolism

## Pyruvate oxidation, pyruvate => acetyl-CoA (module M00307, complete in this genome)
1) Pyruvate + Thiamin diphosphate => 2-(alpha-Hydroxyethyl)thiamine diphosphate. Pyruvate + Thiamin diphosphate <=> 2-(alpha-Hydroxyethyl)thiamine diphosphate + CO2 (R00014, EC 1.2.4.1). Catalysed by pyruvate dehydrogenase E1 component subunit alpha: LMOG_00668; pyruvate dehydrogenase E1 component subunit beta: LMOG_00667.
2) 2-(alpha-Hydroxyethyl)thiamine diphosphate + Enzyme N6-(lipoyl)lysine <=> [Dihydrolipoyllysine-residue acetyltransferase] S-acetyldihydrolipoyllysine + Thiamin diphosphate (R03270, EC 1.2.4.1). Catalysed by pyruvate dehydrogenase E1 component subunit alpha: LMOG_00668; pyruvate dehydrogenase E1 component subunit beta: LMOG_00667.
3) [Dihydrolipoyllysine-residue acetyltransferase] S-acetyldihydrolipoyllysine <=> Acetyl-CoA + Enzyme N6-(dihydrolipoyl)lysine. Acetyl-CoA + Enzyme N6-(dihydrolipoyl)lysine <=> CoA + [Dihydrolipoyllysine-residue acetyltransferase] S-acetyldihydrolipoyllysine (R02569, EC 2.3.1.12). Catalysed by pyruvate dehydrogenase E2 component (dihydrolipoyllysine-residue acetyltransferase): LMOG_00666.
* Alternative to steps 1-3: Pyruvate => Acetyl-CoA. Pyruvate + CoA + NAD+ <=> Acetyl-CoA + CO2 + NADH + H+ (R00209, EC 1.2.1.104). Catalysed by pyruvate dehydrogenase E1 component subunit alpha: LMOG_00668; pyruvate dehydrogenase E1 component subunit beta: LMOG_00667; dihydrolipoyl dehydrogenase: LMOG_00336, LMOG_00665; pyruvate dehydrogenase E2 component (dihydrolipoyllysine-residue acetyltransferase): LMOG_00666. Alternatively: 2 Reduced ferredoxin + Acetyl-CoA + CO2 + 2 H+ <=> 2 Oxidized ferredoxin + Pyruvate + CoA (R01196, EC 1.2.7.1). Catalysed by pyruvate-ferredoxin/flavodoxin oxidoreductase: LMOG_00909. Alternatively: Pyruvate + CoA + Oxidized flavodoxin <=> Acetyl-CoA + CO2 + Reduced flavodoxin (R10866, EC 1.2.8.1). Catalysed by pyruvate-ferredoxin/flavodoxin oxidoreductase: LMOG_00909.
4) Enzyme N6-(dihydrolipoyl)lysine <=> Enzyme N6-(lipoyl)lysine. Enzyme N6-(dihydrolipoyl)lysine + NAD+ <=> Enzyme N6-(lipoyl)lysine + NADH + H+ (R07618, EC 1.8.1.4). Catalysed by dihydrolipoyl dehydrogenase: LMOG_00336, LMOG_00665.

## Phosphate acetyltransferase-acetate kinase pathway, acetyl-CoA => acetate (module M00579, complete in this genome)
1) Acetyl-CoA <=> Acetyl phosphate. Acetyl-CoA + Orthophosphate <=> CoA + Acetyl phosphate (R00230, EC 2.3.1.8). Catalysed by phosphate acetyltransferase: LMOG_01118.
2) Acetyl phosphate <=> Acetate. ATP + Acetate <=> ADP + Acetyl phosphate (R00315, EC 2.7.2.1). Catalysed by acetate kinase: LMOG_00113, LMOG_00561.

## Further reactions
* Pyruvate <=> Phosphoenolpyruvate. ATP + Pyruvate + Orthophosphate <=> AMP + Phosphoenolpyruvate + Diphosphate (R00206, EC 2.7.9.1). Catalysed by pyruvate, orthophosphate dikinase: LMOG_01374.
* Phosphoenolpyruvate => Pyruvate. ATP + Pyruvate <=> ADP + Phosphoenolpyruvate (R00200, EC 2.7.1.40). Catalysed by pyruvate kinase: LMOG_00125.
* Pyruvate => Acetyl phosphate. Pyruvate + Orthophosphate + Oxygen <=> Acetyl phosphate + Hydrogen peroxide + CO2 (R00207, EC 1.2.3.3). Catalysed by pyruvate oxidase: LMOG_02017.
* Acetyl phosphate => Acetate. Acetyl phosphate + H2O <=> Acetate + Orthophosphate (R00317, EC 3.6.1.7). Catalysed by acylphosphatase: LMOG_00323.
* Acetyl-CoA + Formate <=> Pyruvate. Acetyl-CoA + Formate <=> CoA + Pyruvate (R00212, EC 2.3.1.54). Catalysed by formate C-acetyltransferase: LMOG_00295, LMOG_01324.
* Acetate <=> Acetyl adenylate. ATP + Acetate <=> Diphosphate + Acetyl adenylate (R00316, EC 6.2.1.1). Catalysed by acetyl-CoA synthetase: LMOG_01777.
* Acetyl adenylate <=> Acetyl-CoA. Acetyl adenylate + CoA <=> AMP + Acetyl-CoA (R00236, EC 6.2.1.1). Catalysed by acetyl-CoA synthetase: LMOG_01777.
* Acetyl-CoA => Acetoacetyl-CoA. 2 Acetyl-CoA <=> CoA + Acetoacetyl-CoA (R00238, EC 2.3.1.9). Catalysed by acetyl-CoA C-acetyltransferase: LMOG_00287.
* Pyruvate => Oxaloacetate. ATP + Pyruvate + HCO3- <=> ADP + Orthophosphate + Oxaloacetate (R00344, EC 6.4.1.1). Catalysed by pyruvate carboxylase: LMOG_03296.
* Acetyl-CoA => Malonyl-CoA. ATP + Acetyl-CoA + HCO3- <=> ADP + Orthophosphate + Malonyl-CoA (R00742, EC 6.4.1.2). Catalysed by acetyl-CoA carboxylase, biotin carboxylase subunit: LMOG_00350; acetyl-CoA carboxylase carboxyl transferase subunit alpha: LMOG_00122; acetyl-CoA carboxylase carboxyl transferase subunit beta: LMOG_00121; acetyl-CoA carboxylase biotin carboxyl carrier protein: LMOG_00351.
* Acetyl-CoA <=> Acetate. Acetyl-CoA + Propanoate <=> Acetate + Propanoyl-CoA (R00928, EC 2.8.3.1). Catalysed by propionate CoA-transferase: LMOG_01043.
* Acetyl-CoA => alpha-Isopropylmalate. alpha-Isopropylmalate + CoA <=> Acetyl-CoA + 3-Methyl-2-oxobutanoic acid + H2O (R01213, EC 2.3.3.13). Catalysed by 2-isopropylmalate synthase: LMOG_01247.
* Phosphoenolpyruvate => Pyruvate. Nucleoside triphosphate + Pyruvate <=> NDP + Phosphoenolpyruvate (R02320, EC 2.7.1.40). Catalysed by pyruvate kinase: LMOG_00125.
* (S)-Malate <=> Fumarate. (S)-Malate <=> Fumarate + H2O (R01082, EC 4.2.1.2). Catalysed by fumarate hydratase, class II: LMOG_00985.
* (S)-Malate => (S)-Lactate. (S)-Malate <=> (S)-Lactate + CO2 (R11074, EC 4.1.1.101). Catalysed by malolactic enzyme: LMOG_01326.
* (S)-Lactate <=> Pyruvate. (S)-Lactate + NAD+ <=> Pyruvate + NADH + H+ (R00703, EC 1.1.1.27). Catalysed by L-lactate dehydrogenase: LMOG_00018, LMOG_00162, LMOG_03044.
* Acetaldehyde <=> Acetyl-CoA. Acetaldehyde + CoA + NAD+ <=> Acetyl-CoA + NADH + H+ (R00228, EC 1.2.1.10). Catalysed by acetaldehyde dehydrogenase (acetylating): LMOG_00547; acetaldehyde dehydrogenase / alcohol dehydrogenase: LMOG_00053.
* Ethanol <=> Acetaldehyde. Ethanol + NAD+ <=> Acetaldehyde + NADH + H+ (R00754, EC 1.1.1.1). Catalysed by acetaldehyde dehydrogenase / alcohol dehydrogenase: LMOG_00053.
* (R)-S-Lactoylglutathione => (R)-Lactate. (R)-S-Lactoylglutathione + H2O <=> Glutathione + (R)-Lactate (R01736, EC 3.1.2.6). Catalysed by hydroxyacylglutathione hydrolase: LMOG_01048.
* Methylglyoxal <=> (S)-Lactaldehyde. (S)-Lactaldehyde + NADP+ <=> Methylglyoxal + NADPH + H+ (R02260, EC 1.1.1.283). Catalysed by methylglyoxal/glyoxal reductase: LMOG_00913.
* (R)-S-Lactoylglutathione <=> Methylglyoxal. (R)-S-Lactoylglutathione <=> Glutathione + Methylglyoxal (R02530, EC 4.4.1.5). Catalysed by lactoylglutathione lyase: LMOG_01047, LMOG_01373, LMOG_02673.

## Modules complete in this genome
* Phosphate acetyltransferase-acetate kinase pathway, acetyl-CoA => acetate (M00579)
* Pyruvate oxidation, pyruvate => acetyl-CoA (M00307)
